Nucleotide Salvage Pathway in Burkholderia gladioli
Subsystem of Burkholderia.gladioli_2_model (LanCong07/maize), a genome-scale metabolic model of Burkholderia gladioli. It holds 23 reactions and 5 genes.
The model file names no subsystems; reactions are grouped by the subsystem or pathway that their identifiers have in BiGG, VMH, KEGG or MetaCyc, so a group may be only a fragment of its pathway.

1. Ap4A synthetase (AP4AS), EC 2.7.7
   2 ATP + H+ → P1,P4-Bis(5'-adenosyl) tetraphosphate + Diphosphate  (cytosol)
   Genes: bin1_SPAdes_re_assembly_contigs_fa_60

2. Ap4A hydrolase (AP4AH), EC 3.6.1.41
   P1,P4-Bis(5'-adenosyl) tetraphosphate + H2O → 2 ADP + 2 H+  (cytosol)

3. Cytosine deaminase (CSND), EC 3.5.4.1
   Cytosine + H2O + H+ → Ammonium + Uracil  (cytosol)

4. Cytidylate kinase (CMP) (CYTK1), EC 2.7.4.14, 2.7.4.25
   ATP + CMP ⇌ ADP + CDP  (cytosol)

5. Pyruvate kinase(4) (PYK4), EC 2.7.1.40
   CDP + H+ + Phosphoenolpyruvate → CTP + Pyruvate  (cytosol)
   Genes: bin1_SPAdes_re_assembly_contigs_fa_51

6. Ribonucleoside-diphosphate reductase (CDP) (RNDR3), EC 1.17.4.1
   CDP + Reduced thioredoxin → DCDP + H2O + Oxidized thioredoxin  (cytosol)
   Genes: bin1_SPAdes_re_assembly_contigs_fa_6

7. Nucleoside-diphosphate kinase (ATP:dCDP) (NDPK7), EC 2.7.4.6
   ATP + DCDP ⇌ ADP + DCTP  (cytosol)

8. DTMP kinase (DTMPK), EC 2.7.4.12, 2.7.4.13, 2.7.4.9
   ATP + DTMP ⇌ ADP + DTDP  (cytosol)

9. RE2954 (PYK6)
   DTDP + H+ + Phosphoenolpyruvate → DTTP + Pyruvate  (cytosol)
   Genes: bin1_SPAdes_re_assembly_contigs_fa_51

10. Guanylate kinase (GMP:ATP) (GK1), EC 2.7.4.8
   ATP + GMP ⇌ ADP + GDP  (cytosol)

11. Hypoxanthine dehydrogenase (HXAND), EC 1.17.1.4
   H2O + Hypoxanthine + NAD+ → H+ + NADH + Xanthine  (cytosol)
   Genes: bin1_SPAdes_re_assembly_contigs_fa_64

12. Xanthine dehydrogenase (XAND), EC 1.17.1.4
   H2O + NAD+ + Xanthine → H+ + NADH + Urate  (cytosol)
   Genes: bin1_SPAdes_re_assembly_contigs_fa_64

13. Nucleoside-triphosphatase (GTP) (NTP3), EC 3.6.1.15, 3.6.1.5, 3.6.5.1, 3.6.5.2, 3.6.5.3, 3.6.5.4, 3.6.5.5, 3.6.5.6
   GTP + H2O → GDP + H+ + Phosphate  (cytosol)
   Genes: bin1_SPAdes_re_assembly_contigs_fa_68

14. Purine-nucleoside phosphorylase (Guanosine) (PUNP3), EC 2.4.2.1, 2.4.2.15
   Guanosine + Phosphate ⇌ Guanine + Alpha-D-Ribose 1-phosphate  (cytosol)

15. Pyruvate kinase(2) (PYK2), EC 2.7.1.40
   H+ + Phosphoenolpyruvate + UDP → Pyruvate + UTP  (cytosol)
   Genes: bin1_SPAdes_re_assembly_contigs_fa_51

16. Pyruvate kinase(3) (PYK3), EC 2.7.1.40
   GDP + H+ + Phosphoenolpyruvate → GTP + Pyruvate  (cytosol)
   Genes: bin1_SPAdes_re_assembly_contigs_fa_51

17. Ribonucleoside-diphosphate reductase (ADP) (RNDR1), EC 1.17.4.1
   ADP + Reduced thioredoxin → DADP + H2O + Oxidized thioredoxin  (cytosol)
   Genes: bin1_SPAdes_re_assembly_contigs_fa_6

18. Nucleoside-diphosphate kinase (ATP:dADP) (NDPK8), EC 2.7.4.6
   ATP + DADP ⇌ ADP + DATP  (cytosol)

19. Ribonucleoside-diphosphate reductase (GDP) (RNDR2), EC 1.17.4.1
   GDP + Reduced thioredoxin → DGDP + H2O + Oxidized thioredoxin  (cytosol)
   Genes: bin1_SPAdes_re_assembly_contigs_fa_6

20. Ribonucleoside-diphosphate reductase (UDP) (RNDR4), EC 1.17.4.1
   Reduced thioredoxin + UDP → DUDP + H2O + Oxidized thioredoxin  (cytosol)
   Genes: bin1_SPAdes_re_assembly_contigs_fa_6

21. Uridylate kinase (dUMP) (URIDK2r), EC 2.7.4.13, 2.7.4.4, 2.7.4.9
   ATP + DUMP ⇌ ADP + DUDP  (cytosol)

22. Ribonucleoside triphosphate reductase  ATP (RNTR1), EC 1.17.4.2
   ATP + Reduced thioredoxin → DATP + H2O + Oxidized thioredoxin  (cytosol)

23. UMP kinase (UMPK), EC 2.7.4.14, 2.7.4.22, 2.7.4.4
   ATP + UMP ⇌ ADP + UDP  (cytosol)